Path2Models BMID000000142326: Sulfur metabolism
Organism: Natronococcus occultus SP4
5 reactions and 7 genes.
The model assigns no subsystems; reactions are grouped by the KEGG pathway of their KEGG reaction, so a group may be only a fragment of its pathway. Arrows are two-way because the pipeline did not curate directions.

- acetate + L-cysteine zwitterion <=> O-acetyl-L-serine zwitterion + hydrogen sulfide in the intracellular. O3-acetyl-L-serine:hydrogen-sulfide 2-amino-2-carboxyethyltransferase (EC 2.5.1.47, 2.5.1.49, 2.5.1.65, 4.2.99.8), encoded by NATOC_RS05115 [Natoc_1061] or NATOC_RS07445 [Natoc_1559]. KEGG R00897.
- CoA + O-acetyl-L-serine zwitterion <=> acetyl-CoA(4-) + L-serine in the intracellular. acetyl-CoA:L-serine O-acetyltransferase (EC 2.3.1.30), encoded by epsC [Natoc_1431] or cysE [Natoc_4044]. KEGG R00586.
- H(+) + thioredoxin disulfide + adenosine 3',5'-bisphosphate + HSO(3)(-) <=> thioredoxin + 3'-phosphoadenosine-5'-phosphosulfate in the intracellular. adenosine 3',5'-bisphosphate,sulfite:oxidized-thioredoxin oxidoreductase (3'-phosphoadenosine-5'-phosphosulfate -forming) (EC 1.8.4.8), encoded by NATOC_RS15595 [Natoc_3266] or NATOC_RS17870 [Natoc_3742]. KEGG R02021.
- H(+) + 3'-phosphoadenosine-5'-phosphosulfate + ADP <=> adenosine 5'-phosphosulfate + ATP in the intracellular. ATP:adenylylsulfate 3'-phosphotransferase (EC 2.7.1.25), encoded by NATOC_RS02015 [Natoc_0424]. KEGG R00509.
- H2O + 3'-phosphoadenosine-5'-phosphosulfate <=> adenosine 5'-phosphosulfate + phosphate in the intracellular. 3'-Phospho-5'-adenylyl sulfate 3'-phosphohydrolase (EC 3.1.3.7), encoded by NATOC_RS02015 [Natoc_0424]. KEGG R00508.